NAD metabolism in Corynebacterium kroppenstedtii DSM 44385
Subsystem of AGORA 1.03 Corynebacterium kroppenstedtii DSM 44385, a genome-scale metabolic model of Corynebacterium kroppenstedtii DSM 44385. It holds 13 reactions and 11 genes.

- ATP + NAD+ → ADP + H+ + NADP+ in the cytosol. NAD Kinase (EC 2.7.1.23), encoded by g.2752.peg.2143.
- dTTP + NAD+ → dTDP + H+ + NADP+ in the cytosol. NAD kinase (dTTP) (EC 2.7.1.23), encoded by g.2752.peg.2143.
- H2O + NAD+ → ADPribose + H+ + Nicotinamide in the cytosol. NAD Nucleosidase (EC 3.2.2.5, 3.2.2.6, 3.5.1.-), no gene assigned.
- H2O + Nicotinamide → Nicotinate + Ammonium in the cytosol. nicotinamidase (EC 3.5.1.19), encoded by g.2752.peg.1167.
- H+ + Nicotinate + 5-Phospho-alpha-D-ribose 1-diphosphate → Nicotinate D-ribonucleotide + Diphosphate in the cytosol. NAPRTase (EC 2.4.2.11), encoded by g.2752.peg.950.
- ATP + H+ + Nicotinate D-ribonucleotide → Deamino-NAD+ + Diphosphate in the cytosol. Nicotinate-Nucleotide Adenylyltransferase (EC 2.7.7.1, 2.7.7.18), encoded by 645127.4.peg.1390.
- ATP + Deamino-NAD+ + Ammonium → AMP + H+ + NAD+ + Diphosphate in the cytosol. NAD synthase (nh3) (EC 6.3.1.5, 6.3.5.1), encoded by 645127.4.peg.1457.
- ATP + Deamino-NAD+ + L-glutamine + H2O → AMP + L-glutamate(1-) + H+ + NAD+ + Diphosphate in the cytosol. NAD Synthase (Glutamine-Hydrolysing) (EC 6.3.5.1), no gene assigned.
- 5,6-Dimethylbenzimidazole + Nicotinate D-ribonucleotide → N1-(5-Phospho-alpha-D-ribosyl)-5,6-dimethylbenzimidazole + H+ + Nicotinate in the cytosol. Nicotinate-nucleotide dimethylbenzimidazole phosphoribosyltransferase (EC 2.4.2.21), encoded by g.2752.peg.1161 or g.2752.peg.88 or g.2752.peg.243.
- H+ + Nicotinate + alpha-D-Ribose 1-phosphate ⇌ Nicotinate D-ribonucleoside + phosphate in the cytosol. nucleotide phosphatase (EC 2.4.2.1), encoded by g.2752.peg.1611.
- phosphate + N-Ribosylnicotinamide ⇌ H+ + Nicotinamide + alpha-D-Ribose 1-phosphate in the cytosol. Purine-Nucleoside Phosphorylase (EC 2.4.2, 2.4.2.1), encoded by g.2752.peg.1611.
- ATP + H+ + NMN → NAD+ + Diphosphate in the cytosol. nicotinamide-nucleotide adenylyltransferase (EC 2.7.7.1, 2.7.7.18), encoded by g.2752.peg.410.
- ADP + H+ + NMN → ATP + N-Ribosylnicotinamide in the cytosol. NMN phosphatase, encoded by g.2752.peg.232.

Genes: g.2752.peg.2143, 645127.4.peg.1457, g.2752.peg.950, g.2752.peg.410, g.2752.peg.232, g.2752.peg.1167, 645127.4.peg.1390, g.2752.peg.1161, g.2752.peg.88, g.2752.peg.243, g.2752.peg.1611